One subsystem of AGORA2 Staphylococcus aureus subsp aureus CIG1176, a genome-scale metabolic model of Staphylococcus aureus subsp aureus CIG1176, version 2.01: 12 reactions and 9 genes.

1. 4-amino-5-hydroxymethyl-2-methylpyrimidine synthetase
   5-amino-1-(5-phospho-D-ribosyl)imidazole + H2O → 4-Amino-5-hydroxymethyl-2-methylpyrimidine + glycolaldehyde + 0.5 O2 + phosphate  (cytosol)

2. hydroxymethylpyrimidine kinase (ATP), EC 2.7.1.49
   4-Amino-5-hydroxymethyl-2-methylpyrimidine + ATP → 4-Amino-2-methyl-5-phosphomethylpyrimidine + ADP + H+  (cytosol)
   Genes: DH40_RS17540

3. phosphomethylpyrimidine kinase, EC 2.7.4.7
   4-Amino-2-methyl-5-phosphomethylpyrimidine + ATP → 2-Methyl-4-amino-5-hydroxymethylpyrimidine diphosphate + ADP  (cytosol)
   Genes: 931445.3.2618_18.peg

4. thiamine-phosphate diphosphorylase, EC 2.5.1.3
   2-Methyl-4-amino-5-hydroxymethylpyrimidine diphosphate + 4-Methyl-5-(2-phosphoethyl)-thiazole + H+ → Diphosphate + Thiamin monophosphate  (cytosol)
   Genes: DH40_RS17530

5. Thiamin Phosphatase, EC 3.1.3.1, 3.1.3.100, 3.1.3.2
   H2O + Thiamin monophosphate → phosphate + Thiamin  (cytosol)

6. Thiamin Pyrophosphokinase (Ec 2.7.6.2)
   ATP + Thiamin → AMP + H+ + Thiamine diphosphate  (cytosol)
   Genes: DH40_RS13650

7. thiaminase, EC 3.5.99.2
   H2O + Thiamin → 4-Amino-5-hydroxymethyl-2-methylpyrimidine + 4-Methyl-5-(2-hydroxyethyl)-thiazole + H+  (cytosol)
   Genes: DH40_RS17545

8. hydroxyethylthiazole kinase, EC 2.7.1.50
   4-Methyl-5-(2-hydroxyethyl)-thiazole + ATP → 4-Methyl-5-(2-phosphoethyl)-thiazole + ADP + H+  (cytosol)
   Genes: DH40_RS17535

9. Thiamine-phosphate diphosphorylase
   2-Methyl-4-amino-5-hydroxymethylpyrimidine diphosphate + 4-Methyl-5-[2-(phosphonooxy)ethyl]-1,3-thiazole-2-carboxylate + 2 H+ ⇌ CO2 + Diphosphate + Thiamin monophosphate  (cytosol)
   Genes: 931445.3.2616_5.peg

10. 4-amino-2-methyl-5-phosphomethylpyrimidine synthetase
   5-amino-1-(5-phospho-D-ribosyl)imidazole + H2O + NAD+ → 4-Amino-2-methyl-5-phosphomethylpyrimidine + 2 Formate + 3 H+ + NADH  (cytosol)

11. tRNA uracil 4-sulfurtransferase
   Adenylyl-[ThiS protein] + S-sulfanylcysteine-[IscS protein] + NADPH ⇌ AMP + HS-[IscS protein] + NADP+ + Thiocarboxy-[ThiS protein]  (cytosol)
   Genes: 931445.3.2466_15.peg

12. thiazole phosphate synthesis
   ATP + L-cysteine + 1-deoxy-D-xylulose 5-phosphate + L-tyrosine → 4-Hydroxy-benzyl alcohol + 4-Methyl-5-(2-phosphoethyl)-thiazole + L-alanine + AMP + CO2 + H2O + H+ + Diphosphate  (cytosol)
   Genes: unknown gene and DH40_RS16195 and unknown genes

Subsystem: Thiamine metabolism